One subsystem of Roseibacterium-elongatum (paromita98/RECONSTRUCTION-OF-GENOME-SCALE-METABOLIC-MODEL), a genome-scale metabolic model of Roseicyclus elongatus: 10 reactions and 7 genes.

reaction | equation | compartment | EC | gene rule | PMID
pyruvate:NAD+ 2-oxidoreductase (CoA-acetylating) | Pyruvate + NAD + CoA => CO2 + NADH + Acetyl-CoA | cytosol | 1.8.1.4, 1.6.4.3 | NZ_CP004372_1_1569230_1570555 or NZ_CP004372_1_1677343_1678554 or NZ_CP004372_1_1679567_1680949 or NZ_CP004372_1_2497573_2498949 | -
glycine synthase | NAD + Glycine + Tetrahydrofolate => CO2 + NH3 + NADH + 5-10-Methylenetetrahydrofolate | cytosol | 1.4.4.2 | NZ_CP004372_1_472160_469344 or NZ_CP004372_1_1569230_1570555 or NZ_CP004372_1_1679567_1680949 or NZ_CP004372_1_2497573_2498949 or NZ_CP004372_1_473796_472711 | -
Dihydrolipoamide:NAD+ oxidoreductase | NAD + Dihydrolipoamide <=> H+ + NADH + Lipoamide | cytosol | 1.8.1.4, 1.6.4.3 | NZ_CP004372_1_1569230_1570555 or NZ_CP004372_1_1679567_1680949 or NZ_CP004372_1_2497573_2498949 | -
2-oxoadipate dehydrogenase complex | H+ + NAD + CoA + 2-Oxoadipate => CO2 + NADH + Glutaryl-CoA | cytosol | 1.2.4.2 | NZ_CP004372_1_1674103_1677021 or NZ_CP004372_1_1569230_1570555 or NZ_CP004372_1_1677343_1678554 or NZ_CP004372_1_1679567_1680949 or NZ_CP004372_1_2497573_2498949 | -
S-Aminomethyldihydrolipoylprotein:(6S)-tetrahydrofolate aminomethyltransferase (ammonia-forming) | H2O + 5-10-Methenyltetrahydrofolate <=> H+ + 5-Formyltetrahydrofolate | cytosol | 2.1.2.10 | NZ_CP004372_1_473796_472711 | -
2-Oxoglutarate dehydrogenase complex | NAD + 2-Oxoglutarate + CoA => CO2 + NADH + Succinyl-CoA | cytosol | 1.2.4.2 | NZ_CP004372_1_1674103_1677021 or NZ_CP004372_1_1569230_1570555 or NZ_CP004372_1_1677343_1678554 or NZ_CP004372_1_1679567_1680949 or NZ_CP004372_1_2497573_2498949 | -
enzyme N6-(dihydrolipoyl)lysine:NAD+ oxidoreductase | NAD + Dihydrolipoamide-E <=> H+ + NADH + Enzyme N6-(lipoyl)lysine | cytosol | 1.8.1.4, 1.6.4.3 | NZ_CP004372_1_1569230_1570555 or NZ_CP004372_1_1679567_1680949 or NZ_CP004372_1_2497573_2498949 | -
glycine:lipoylprotein oxidoreductase (decarboxylating and acceptor-aminomethylating) | H+ + Glycine + Lipoylprotein <=> CO2 + S-Aminomethyldihydrolipoylprotein | cytosol | 1.4.4.2 | NZ_CP004372_1_472160_469344 | -
S-aminomethyldihydrolipoylprotein:(6S)-tetrahydrofolate aminomethyltransferase (ammonia-forming) | Tetrahydrofolate + S-Aminomethyldihydrolipoylprotein => NH3 + 5-10-Methylenetetrahydrofolate + Dihydrolipolprotein | cytosol | 2.1.2.10 | NZ_CP004372_1_473796_472711 | -
dihydrolipoylprotein:NAD+ oxidoreductase | NAD + Dihydrolipolprotein <=> H+ + NADH + Lipoylprotein | cytosol | 1.8.1.4, 1.6.4.3 | NZ_CP004372_1_1569230_1570555 or NZ_CP004372_1_1679567_1680949 or NZ_CP004372_1_2497573_2498949 | -

Genes: NZ_CP004372_1_1569230_1570555, NZ_CP004372_1_1677343_1678554, NZ_CP004372_1_1679567_1680949, NZ_CP004372_1_2497573_2498949, NZ_CP004372_1_472160_469344, NZ_CP004372_1_473796_472711, NZ_CP004372_1_1674103_1677021

Subsystem: glycine biosynthesis II